A KEGG organism pathway
Organism: Klebsiella pneumoniae Kp52.145 (Prokaryotes > Bacteria > Enterobacteria > Klebsiella)
Derived from the reference map by orthology, which does not show that the pathway is active here.

[Interactions and regulation (reference wiring, genes placed by orthology)]
ompF activates beta-Lactam antibiotics.
ompC activates beta-Lactam antibiotics.

[Genes]
ompF (BN49_2055): similar to outer membrane protein F from Serratia marcescens (sp|O33980) [K09476]
ompC (BN49_3852): highly similar to outer membrane protein [K09475]

Name of this pathway: beta-Lactam resistance - Klebsiella pneumoniae Kp52.145
KEGG pathway kpnk01501
Class: Human Diseases > Drug resistance: antimicrobial
